Arabidopsis_thaliana_SEED_model (SysBioInra/RBApy): genome-scale metabolic model of Arabidopsis thaliana
File Athaliana_TAIR10.xml in the GitHub repository SysBioInra/RBApy.

The model has 1104 reactions, 1179 metabolites and 953 genes. Metabolites by compartment: stroma_0 349, cytosol_0 332, mitochondria_0 184, peroxisome_0 118, endoplasmic_Reticulum_0 62, nucleus_0 54, extracellular_0 30, vacuole_0 24, Golgi_0 13, cell_Wall_0 12, mitochondria_IMMem_0 1.
The model file names no subsystems; reactions are grouped by the subsystem or pathway that their identifiers have in BiGG, VMH, KEGG or MetaCyc, so a group may be only a fragment of its pathway.

Subsystems (reactions, genes):
- Transport: 248, 78
- Pyrimidine metabolism: 59, 32
- Purine metabolism: 46, 42
- Glycolysis / Gluconeogenesis: 45, 92
- Reactions with no subsystem: 42, 53
- Phenylpropanoid biosynthesis: 32, 21
- Cysteine and methionine metabolism: 25, 44
- Arginine and proline metabolism: 25, 15
- Fatty acid biosynthesis: 25, 21
- Glycine, serine and threonine metabolism: 24, 32
- Terpenoid backbone biosynthesis: 24, 32
- Nicotinate and nicotinamide metabolism: 22, 22
- Alanine, aspartate and glutamate metabolism: 21, 29
- Ubiquinone and other terpenoid-quinone biosynthesis: 21, 25
- Phenylalanine, tyrosine and tryptophan biosynthesis: 18, 41
- Exchange and demand reactions: 18, 0
- Pentose phosphate pathway: 17, 29
- Citrate cycle (TCA cycle): 16, 28
- Glyoxylate and dicarboxylate metabolism: 15, 26
- Riboflavin metabolism: 15, 13
- Vitamin B6 metabolism: 14, 3
- One carbon pool by folate: 14, 18
- Folate biosynthesis: 14, 12
- superpathway of fatty acid biosynthesis II (plant): 12, 7
- Thiamine metabolism: 11, 8
- Starch and sucrose metabolism: 10, 36
- Histidine metabolism: 10, 11
- Pantothenate and CoA biosynthesis: 9, 10
- long-chain fatty acid activation: 9, 9
- Valine, leucine and isoleucine degradation: 9, 5
- Valine, leucine and isoleucine biosynthesis: 8, 15
- Carbon fixation in photosynthetic organisms: 7, 18
- Glutathione metabolism: 7, 4
- Phenylalanine metabolism: 7, 13
- Pyruvate metabolism: 6, 8
- suberin monomers biosynthesis: 6, 5
- C4 photosynthetic carbon assimilation cycle, NADP-ME type: 6, 0
- Cutin, suberine and wax biosynthesis: 6, 4
- fatty acid elongation -- saturated: 6, 3
- (aminomethyl)phosphonate degradation: 5, 9
- Lysine biosynthesis: 5, 8
- oleate biosynthesis I (plants): 5, 18
- oxygenic photosynthesis: 5, 40
- superpathway of acetyl-CoA biosynthesis: 5, 7
- Pentose and glucuronate interconversions: 4, 10
- Sulfur metabolism: 4, 4
- Flavonoid biosynthesis: 4, 3
- C4 photosynthetic carbon assimilation cycle, NAD-ME type: 4, 0
- 2-oxoisovalerate decarboxylation to isobutanoyl-CoA: 4, 7
- ubiquinol-9 biosynthesis (prokaryotic): 4, 2
- superpathway of branched chain amino acid biosynthesis: 4, 2
- NAD/NADH phosphorylation and dephosphorylation: 3, 2
- Nitrogen metabolism: 3, 4
- Cyanoamino acid metabolism: 3, 2
- Biotin metabolism: 3, 2
- ophiobolin F biosynthesis: 3, 3
- octane oxidation: 3, 9
- fatty acid salvage: 3, 9
- heterolactic fermentation: 3, 3
- phytyl diphosphate biosynthesis: 3, 1
- cis-vaccenate biosynthesis: 3, 5
- 2-oxoglutarate decarboxylation to succinyl-CoA: 3, 6
- L-methionine biosynthesis I: 3, 3
- ubiquinol-9 biosynthesis (eukaryotic): 3, 2
- chlorophyll a biosynthesis II: 3, 1
- monolignol glucosides biosynthesis: 3, 2
- gamma-linolenate biosynthesis II (animals): 3, 9
- molybdenum cofactor biosynthesis: 3, 2
- thioredoxin pathway: 3, 3
- C4 photosynthetic carbon assimilation cycle, PEPCK type: 3, 0
- itaconate biosynthesis I: 3, 0
- Fatty Acid Degradation: 2, 5
- Glycerophospholipid metabolism: 2, 3
- Amino sugar and nucleotide sugar metabolism: 2, 4
- Galactose metabolism: 2, 9
- Ascorbate and aldarate metabolism: 2, 4
- Fructose and mannose metabolism: 2, 4
- biotin biosynthesis I: 2, 5
- superpathway of purine nucleotides de novo biosynthesis II: 2, 3
- pyrimidine deoxyribonucleotides de novo biosynthesis III: 2, 3
- L-methionine biosynthesis II (plants): 2, 2
- superpathway of ammonia assimilation (plants): 2, 2
- pyridoxal 5'-phosphate biosynthesis II: 2, 3
- phylloquinol biosynthesis: 2, 2
- cutin biosynthesis: 2, 1
- thiazole biosynthesis III (eukaryotes): 2, 1
- assimilatory sulfate reduction II: 2, 1
- ribose phosphorylation: 2, 2
- sucrose degradation II (sucrose synthase): 2, 6
- pyruvate fermentation to ethanol II: 1, 4
- superpathway of chorismate metabolism: 1, 1
- S-methyl-L-methionine cycle: 1, 1
- Fatty acid elongation: 1, 2
- N-glucosylnicotinate metabolism: 1, 0
- Synthesis and degradation of ketone bodies: 1, 1
- Tyrosine metabolism: 1, 1
- L-lysine biosynthesis I: 1, 2
- beta-Alanine metabolism: 1, 1
- ATP biosynthesis: 1, 8
- superpathway of histidine, purine, and pyrimidine biosynthesis: 1, 1
- sporopollenin precursors biosynthesis: 1, 2
- Biosynthesis of unsaturated fatty acids: 1, 2
- glycerol-3-phosphate to cytochrome bo oxidase electron transfer: 1, 1
- L-methionine salvage from L-homocysteine: 1, 3
- aerobic respiration I (cytochrome c): 1, 12
- superpathway of cytosolic glycolysis (plants), pyruvate dehydrogenase and TCA cycle: 1, 6
- nitrate reduction II (assimilatory): 1, 1
- mannitol degradation II: 1, 4
- mixed acid fermentation: 1, 4
- plastoquinol-9 biosynthesis I: 1, 1
- UDP-beta-L-arabinose biosynthesis II (from beta-L-arabinose): 1, 2
- luteolin biosynthesis: 1, 2
- pyridine nucleotide cycling (plants): 1, 2
- methylerythritol phosphate pathway II: 1, 1
- 5'-deoxyadenosine degradation I: 1, 0

Biomass reaction Plant Leaf Core auto biomass: 0.0001 5-Formyltetrahydrofolate [cytosol_0] + 0.0001 FMN [cytosol_0] + 0.766 UDP-xylose [cytosol_0] + 0.000155 Plastoquinol-9 [cytosol_0] + 0.2271 FRUCTOSE [cytosol_0] + 0.0001 FAD [cytosol_0] + 0.029 L-Cysteine [cytosol_0] + 0.0001 BIOT [cytosol_0] + 0.037 L-Malate [cytosol_0] + 0.11 L-Arginine [cytosol_0] + 0.096 L-Lysine [cytosol_0] + 0.026 GTP [cytosol_0] + 0.329 Palmitate [cytosol_0] + 0.083 L-Isoleucine [cytosol_0] + 0.307 K+ [cytosol_0] + 0.0001 Pyridoxal phosphate [cytosol_0] + 0.0001 10-Formyltetrahydrofolate [cytosol_0] + 0.056 L-Asparagine [cytosol_0] + 0.027 UTP [cytosol_0] + 0.55 4-Coumarate [cytosol_0] + 0.011 ocdca [cytosol_0] + 0.049 L-Tyrosine [cytosol_0] + 0.0001 5-10-Methylenetetrahydrofolate [cytosol_0] + 0.00015 NADH [cytosol_0] + 0.026 dGTP [cytosol_0] + 0.0001 TPP [cytosol_0] + 0.0003 NAD [cytosol_0] + 0.0001 2,3-dimethoxy-5-methyl-6-[(2E,6E,10E,14E,18E,22E,26E,30E)-3,7,11,15,19,23,27,31,35-nonamethylhexatriaconta-2,6,10,14,18,22,26,30,34-nonaen-1-yl]benzene-1,4-diol [cytosol_0] + 0.015 Oleate [cytosol_0] + 0.1 L-Serine [cytosol_0] + 0.013 Citrate [cytosol_0] + 0.000543 S-Adenosyl-L-methionine [cytosol_0] + 0.096 L-Threonine [cytosol_0] + 0.00013 NADP [cytosol_0] + 30 H2O [cytosol_0] + 0.161 L-Alanine [cytosol_0] + 0.098 L-Aspartate [cytosol_0] + 0.15 Glycine [cytosol_0] + 0.026 CTP [cytosol_0] + 0.071 L-Glutamine [cytosol_0] + 0.074 L-Phenylalanine [cytosol_0] + 0.13 L-Glutamate [cytosol_0] + 0.127 L-Valine [cytosol_0] + 0.0001 NADPH [cytosol_0] + 0.13 Glycerol-3-phosphate [cytosol_0] + 0.0001 5-10-Methenyltetrahydrofolate [cytosol_0] + 0.0001 Tetrahydrofolate [cytosol_0] + 0.039 L-Lactate [cytosol_0] + 0.001 Phosphopantetheine [cytosol_0] + 0.076 Ferulate [cytosol_0] + 0.000136 CoA [cytosol_0] + 0.21 Cl- [cytosol_0] + 0.086 cis-Aconitate [cytosol_0] + 0.038 L-Histidine [cytosol_0] + 0.172 L-Leucine [cytosol_0] + 1.59 ALPHA-D-GLUCOSE [cytosol_0] + 0.03 TTP [cytosol_0] + 0.0377 beta-D-Ribofuranose [cytosol_0] + 0.026 dCTP [cytosol_0] + 30.027 ATP [cytosol_0] + 0.03 dATP [cytosol_0] + 0.024 L-Tryptophan [cytosol_0] + 0.096 L-Proline [cytosol_0] + 0.0001 5-Methyltetrahydrofolate [cytosol_0] + 0.049 L-Methionine [cytosol_0] + 0.000975 Phytonadiol [stroma_0] + 0.0757 Oxaloacetate [cytosol_0] => 0.766 UDP [cytosol_0] + 30 H+ [cytosol_0] + Biomass [cytosol_0] + 30 Phosphate [cytosol_0] + 30 ADP [cytosol_0] + 0.218 PPi [cytosol_0]

Biomass reaction Plant Leaf auto biomass: 0.0001 5-Formyltetrahydrofolate [cytosol_0] + 0.0001 FMN [cytosol_0] + 0.766 UDP-xylose [cytosol_0] + 0.0026 beta-Carotene [cytosol_0] + 0.000155 Plastoquinol-9 [cytosol_0] + 0.2271 FRUCTOSE [cytosol_0] + 0.0001 FAD [cytosol_0] + 0.029 L-Cysteine [cytosol_0] + 0.0001 BIOT [cytosol_0] + 0.037 L-Malate [cytosol_0] + 0.11 L-Arginine [cytosol_0] + 0.096 L-Lysine [cytosol_0] + 0.026 GTP [cytosol_0] + 0.329 Palmitate [cytosol_0] + 0.083 L-Isoleucine [cytosol_0] + 0.307 K+ [cytosol_0] + 0.0001 Pyridoxal phosphate [cytosol_0] + 0.0001 10-Formyltetrahydrofolate [cytosol_0] + 0.00033 Vitamin E [cytosol_0] + 0.056 L-Asparagine [cytosol_0] + 0.027 UTP [cytosol_0] + 0.55 4-Coumarate [cytosol_0] + 0.011 ocdca [cytosol_0] + 0.049 L-Tyrosine [cytosol_0] + 0.0001 5-10-Methylenetetrahydrofolate [cytosol_0] + 0.00015 NADH [cytosol_0] + 0.026 dGTP [cytosol_0] + 0.0001 TPP [cytosol_0] + 0.0003 NAD [cytosol_0] + 0.0001 2,3-dimethoxy-5-methyl-6-[(2E,6E,10E,14E,18E,22E,26E,30E)-3,7,11,15,19,23,27,31,35-nonamethylhexatriaconta-2,6,10,14,18,22,26,30,34-nonaen-1-yl]benzene-1,4-diol [cytosol_0] + 0.015 Oleate [cytosol_0] + 0.1 L-Serine [cytosol_0] + 0.013 Citrate [cytosol_0] + 0.000543 S-Adenosyl-L-methionine [cytosol_0] + 0.096 L-Threonine [cytosol_0] + 0.00013 NADP [cytosol_0] + 30 H2O [cytosol_0] + 0.161 L-Alanine [cytosol_0] + 0.098 L-Aspartate [cytosol_0] + 0.15 Glycine [cytosol_0] + 0.026 CTP [cytosol_0] + 0.071 L-Glutamine [cytosol_0] + 0.074 L-Phenylalanine [cytosol_0] + 0.13 L-Glutamate [cytosol_0] + 0.127 L-Valine [cytosol_0] + 0.0001 NADPH [cytosol_0] + 0.13 Glycerol-3-phosphate [cytosol_0] + 0.0001 5-10-Methenyltetrahydrofolate [cytosol_0] + 0.0001 Tetrahydrofolate [cytosol_0] + 0.039 L-Lactate [cytosol_0] + 0.001 Phosphopantetheine [cytosol_0] + 0.076 Ferulate [cytosol_0] + 0.000136 CoA [cytosol_0] + 0.21 Cl- [cytosol_0] + 0.086 cis-Aconitate [cytosol_0] + 0.038 L-Histidine [cytosol_0] + 0.172 L-Leucine [cytosol_0] + 1.59 ALPHA-D-GLUCOSE [cytosol_0] + 0.03 TTP [cytosol_0] + 0.0377 beta-D-Ribofuranose [cytosol_0] + 0.026 dCTP [cytosol_0] + 30.027 ATP [cytosol_0] + 0.03 dATP [cytosol_0] + 0.0066 L-Ascorbate [cytosol_0] + 0.024 L-Tryptophan [cytosol_0] + 0.096 L-Proline [cytosol_0] + 0.0001 5-Methyltetrahydrofolate [cytosol_0] + 0.049 L-Methionine [cytosol_0] + 0.000975 Phytonadiol [stroma_0] + 0.0757 Oxaloacetate [cytosol_0] => 0.766 UDP [cytosol_0] + 30 H+ [cytosol_0] + Biomass [cytosol_0] + 30 Phosphate [cytosol_0] + 30 ADP [cytosol_0] + 0.218 PPi [cytosol_0]